The Consensus Genome-Scale Metabolic Model of Yeast (SysBioChalmers/yeast-GEM): Phenylalanine, tyrosine and tryptophan biosynthesis
Organism: Saccharomyces cerevisiae S288C
21 reactions and 14 genes.

1. 2-deoxy-D-arabino-heptulosonate 7-phosphate synthetase (r_0020), EC 2.5.1.54
   D-erythrose 4-phosphate + H2O + phosphoenolpyruvate => 7-phospho-2-dehydro-3-deoxy-D-arabino-heptonic acid + phosphate  (mitochondrion)
   Genes: ARO3 or ARO4
   KEGG R01826; MetaNetX MNXR97218

2. 3-deoxy-D-arabino-heptulosonate 7-phosphate synthetase (r_0042), EC 2.5.1.54
   D-erythrose 4-phosphate + H2O + phosphoenolpyruvate => 7-phospho-2-dehydro-3-deoxy-D-arabino-heptonic acid + phosphate  (cytoplasm)
   Genes: ARO4 or ARO3
   Evidence: PMID 2880280
   KEGG R01826; MetaNetX MNXR97218

3. 3-dehydroquinate synthase (r_0040), EC 1.1.1.25, 2.5.1.19, 2.7.1.71, 4.2.1.10, 4.2.3.4
   7-phospho-2-dehydro-3-deoxy-D-arabino-heptonic acid => 3-dehydroquinate + phosphate  (cytoplasm)
   Genes: ARO1
   Evidence: PMID 6355828
   KEGG R03083; MetaNetX MNXR97447

4. 3-dehydroquinate dehydratase (r_0039), EC 1.1.1.25, 2.5.1.19, 2.7.1.71, 4.2.1.10, 4.2.3.4
   3-dehydroquinate => 3-dehydroshikimate + H2O  (cytoplasm)
   Genes: ARO1
   KEGG R03084; MetaNetX MNXR97449

5. shikimate dehydrogenase (r_0996), EC 1.1.1.25, 2.5.1.19, 2.7.1.71, 4.2.1.10, 4.2.3.4
   3-dehydroshikimate + H+ + NADPH => NADP(+) + shikimate  (cytoplasm)
   Genes: ARO1
   Evidence: PMID 6355828
   KEGG R02413; MetaNetX MNXR104378

6. shikimate kinase (r_0997), EC 1.1.1.25, 2.5.1.19, 2.7.1.71, 4.2.1.10, 4.2.3.4
   ATP + shikimate => 3-phosphoshikimic acid + ADP + H+  (cytoplasm)
   Genes: ARO1
   Evidence: PMID 6355828
   KEGG R02412; MetaNetX MNXR104379

7. 3-phosphoshikimate 1-carboxyvinyltransferase (r_0065), EC 1.1.1.25, 2.5.1.19, 2.7.1.71, 4.2.1.10, 4.2.3.4
   3-phosphoshikimic acid + phosphoenolpyruvate => 5-O-(1-carboxyvinyl)-3-phosphoshikimic acid + phosphate  (cytoplasm)
   Genes: ARO1
   Evidence: PMID 6355828
   KEGG R03460; MetaNetX MNXR103226

8. chorismate synthase (r_0279), EC 4.2.3.5
   5-O-(1-carboxyvinyl)-3-phosphoshikimic acid => chorismate + phosphate  (cytoplasm)
   Genes: ARO2
   Evidence: PMID 8971708
   KEGG R01714; MetaNetX MNXR96709

9. anthranilate synthase (r_0203), EC 4.1.3.27
   chorismate + L-glutamine => anthranilate + H+ + L-glutamate + pyruvate  (cytoplasm)
   Genes: TRP2 and TRP3
   Evidence: PMID 8001582
   KEGG R00986; MetaNetX MNXR95843

10. anthranilate phosphoribosyltransferase (r_0202), EC 2.4.2.18
   anthranilate + PRPP => diphosphate + N-(5-phospho-beta-D-ribosyl)anthranilate  (cytoplasm)
   Genes: TRP4
   KEGG R01073; MetaNetX MNXR95842

11. phosphoribosylanthranilate isomerase (r_0913), EC 5.3.1.24
   N-(5-phospho-beta-D-ribosyl)anthranilate => 1-(2-carboxyphenylamino)-1-deoxy-D-ribulose 5-phosphate  (cytoplasm)
   Genes: TRP1
   Evidence: PMID 348687
   KEGG R03509; MetaNetX MNXR103156

12. indole-3-glycerol-phosphate synthase (r_0566), EC 4.1.1.48, 4.1.3.27
   1-(2-carboxyphenylamino)-1-deoxy-D-ribulose 5-phosphate + H+ => 1-C-(indol-3-yl)glycerol 3-phosphate + CO2 + H2O  (cytoplasm)
   Genes: TRP3
   Evidence: PMID 6323449
   KEGG R03508; MetaNetX MNXR100814

13. tryptophan synthase (indoleglycerol phosphate) (r_1055), EC 4.2.1.20
   1-C-(indol-3-yl)glycerol 3-phosphate + L-serine => glyceraldehyde 3-phosphate + H2O + L-tryptophan  (cytoplasm)
   Genes: TRP5
   Evidence: PMID 6342605
   MetaNetX MNXR132685

14. tryptophan transaminase (r_1056), EC 2.6.1.39, 2.6.1.57
   2-oxoglutarate + L-tryptophan => indole-3-pyruvate + L-glutamate  (cytoplasm)
   Genes: ARO8
   Evidence: PMID 9491082, 9491083
   KEGG R00684; MetaNetX MNXR104947

15. phenylalanine transaminase (r_0851), EC 2.6.1.39, 2.6.1.57
   2-oxoglutarate + L-phenylalanine <=> keto-phenylpyruvate + L-glutamate  (cytoplasm)
   Genes: ARO8
   Evidence: PMID 9491082, 9491083
   KEGG R00694; MetaNetX MNXR126234
   Note: MetaNetX ID curated (PR #220)

16. phenylalanine transaminase (r_2117), EC 2.6.1.58, 2.6.1.7
   L-phenylalanine + pyruvate <=> keto-phenylpyruvate + L-alanine  (cytoplasm)
   Genes: ARO9
   Evidence: PMID 9491082, 9491083
   KEGG R00692; MetaNetX MNXR125716
   Note: MetaNetX ID curated (PR #220) | KEGG ID curated (PR #220)

17. tryptophan transaminase (r_2118), EC 2.6.1.57, 2.6.1.7
   keto-phenylpyruvate + L-tryptophan => indole-3-pyruvate + L-phenylalanine  (cytoplasm)
   Genes: ARO9
   Evidence: PMID 9491082, 9491083
   KEGG R00684; MetaNetX MNXR104947

18. tyrosine transaminase (r_2119), EC 2.6.1.57, 2.6.1.7
   3-(4-hydroxyphenyl)pyruvate + L-alanine <=> L-tyrosine + pyruvate  (cytoplasm)
   Genes: ARO9
   Evidence: PMID 9491082, 9491083
   KEGG R00734; MetaNetX MNXR105000

19. chorismate mutase (r_0278), EC 5.4.99.5
   chorismate => prephenate  (cytoplasm)
   Genes: ARO7
   Evidence: PMID 3027508
   KEGG R01715; MetaNetX MNXR96708

20. prephenate dehydratase (r_0938), EC 4.2.1.51
   H+ + prephenate => CO2 + H2O + keto-phenylpyruvate  (cytoplasm)
   Genes: PHA2
   Evidence: PMID 7502583
   KEGG R01373; MetaNetX MNXR126086
   Note: MetaNetX ID curated (PR #220)

21. prephenate dehydrogenase (NADP) (r_0939), EC 1.3.1.13
   NAD + prephenate => 3-(4-hydroxyphenyl)pyruvate + CO2 + NADH  (cytoplasm)
   Genes: TYR1
   Evidence: PMID 2697638
   KEGG R01730; MetaNetX MNXR103122